One subsystem of Path2Models BMID000000142427, a genome-scale metabolic model of Azotobacter vinelandii CA: 23 reactions and 28 genes.
The model assigns no subsystems; reactions are grouped by the KEGG pathway of their KEGG reaction, so a group may be only a fragment of its pathway. Arrows are two-way because the pipeline did not curate directions.

- 2-oxoglutarate + L-2,4-diazaniumylbutyrate ⇌ L-aspartate 4-semialdehyde + L-glutamate in the intracellular. L-2,4-diaminobutyrate:2-oxoglutarate 4-aminotransferase (EC 2.6.1.-, 2.6.1.76), encoded by AvCA_25640. KEGG R06977.
- H(+) + 4-phosphonato-L-aspartic acid(2-) + NADPH ⇌ L-aspartate 4-semialdehyde + NADP(+) + phosphate in the intracellular. L-Aspartate-4-semialdehyde:NADP+ oxidoreductase (phosphorylating) (EC 1.2.1.11), encoded by AvCA_34250. KEGG R02291.
- H(+) + NADH(2-) + L-aspartate 4-semialdehyde ⇌ L-homoserine zwitterion + NAD(+) in the intracellular. L-Homoserine:NAD+ oxidoreductase (EC 1.1.1.3), encoded by AvCA_39490. KEGG R01773.
- H(+) + O-phosphonato-L-homoserine(2-) + ADP ⇌ ATP + L-homoserine zwitterion in the intracellular. ATP:L-homoserine O-phosphotransferase (EC 2.7.1.39), encoded by AvCA_00650. KEGG R01771.
- H(+) + L-aspartate 4-semialdehyde + NADPH ⇌ L-homoserine zwitterion + NADP(+) in the intracellular. L-homoserine:NADP+ oxidoreductase (EC 1.1.1.3), encoded by AvCA_39490. KEGG R01775.
- H(+) + NADH(2-) + 3-phospho-hydroxypyruvate ⇌ 3-phospho-D-glycerate + NAD(+) in the intracellular. 3-Phospho-D-glycerate:NAD+ 2-oxidoreductase (EC 1.1.1.95), encoded by AvCA_39750 or AvCA_48330. KEGG R01513.
- 3-phospho-D-glycerate ⇌ 2-phospho-D-glycerate in the intracellular. 2-Phospho-D-glycerate 2,3-phosphomutase (EC 5.4.2.1, 5.4.2.4), encoded by AvCA_04670 or AvCA_27440. KEGG R01518.
- H(+) + 3-phospho-D-glycerate + ADP ⇌ D-glycerate + ATP in the intracellular. ATP:(R)-glycerate 3-phosphotransferase (EC 2.7.1.31), encoded by AvCA_43390. KEGG R01514.
- H(+) + NADH(2-) + lipoylprotein ⇌ dihydrolipoylprotein + NAD(+) in the intracellular. dihydrolipoylprotein:NAD+ oxidoreductase (EC 1.8.1.4), encoded by AvCA_29750. KEGG R03815.
- NH4(+) + dihydrolipoylprotein + (6R)-5,10-methylenetetrahydrofolate ⇌ (6S)-5,6,7,8-tetrahydrofolate + S(8)-aminomethyldihydrolipoylprotein in the intracellular. S-aminomethyldihydrolipoylprotein:(6S)-tetrahydrofolate aminomethyltransferase (ammonia-forming) (EC 2.1.2.10), encoded by AvCA_26050 or AvCA_31840 or AvCA_47280 or AvCA_40970. KEGG R04125.
- CO(2) + S(8)-aminomethyldihydrolipoylprotein ⇌ glycine + lipoylprotein in the intracellular. glycine:lipoylprotein oxidoreductase (decarboxylating and acceptor-aminomethylating) (EC 1.4.4.2), encoded by AvCA_26020 or AvCA_47260. KEGG R03425.
- (6R)-5,10-methylenetetrahydrofolate + H2O + glycine ⇌ L-serine + (6S)-5,6,7,8-tetrahydrofolate in the intracellular. 5,10-Methylenetetrahydrofolate:glycine hydroxymethyltransferase (EC 2.1.2.1), encoded by AvCA_40970 or AvCA_26050 or AvCA_31840 or AvCA_47280. KEGG R00945.
- H2O + O-phospho-L-serine ⇌ L-serine + phosphate in the intracellular. O-phospho-L-serine phosphohydrolase (EC 3.1.3.2, 3.1.3.26, 3.1.3.3, 3.1.3.8), encoded by AvCA_07410. KEGG R00582.
- NH4(+) + pyruvate ⇌ L-serine in the intracellular. L-serine ammonia-lyase (EC 4.2.1.13, 4.3.1.15, 4.3.1.17, 4.3.1.19), encoded by AvCA_26040 or AvCA_48270. KEGG R00220.
- H(+) + CMP + 3-sn-phosphatidyl-L-serine ⇌ a CDP-diacylglycerol + L-serine in the intracellular. CDP-diacylglycerol:L-serine 3-phosphatidyltransferase (EC 2.7.8.8), encoded by AvCA_42490. KEGG R01800.
- H2O + D-glyceraldehyde 3-phosphate + L-tryptophan zwitterion ⇌ L-serine + (1S,2R)-1-C-(indol-3-yl)glycerol 3-phosphate(2-) in the intracellular. L-serine hydro-lyase [adding 1-C-(indol-3-yl)glycerol 3-phosphate; L-tryptophan and glyceraldehyde-3-phosphate-forming] (EC 4.2.1.20), encoded by AvCA_02120 or AvCA_02130. KEGG R02722.
- L-serine + glyoxylate ⇌ glycine + 3-hydroxypyruvate in the intracellular. L-Serine:glyoxylate aminotransferase (EC 2.6.1.45), encoded by AvCA_40970. KEGG R00588.
- 2-oxoglutarate + O-phospho-L-serine ⇌ 3-phospho-hydroxypyruvate + L-glutamate in the intracellular. 3-Phosphoserine:2-oxoglutarate aminotransferase (EC 2.6.1.52), encoded by AvCA_15820. KEGG R04173.
- ATP + L-aspartate(1-) ⇌ 4-phosphonato-L-aspartic acid(2-) + ADP in the intracellular. ATP:L-aspartate 4-phosphotransferase (EC 2.7.2.4), encoded by AvCA_34450. KEGG R00480.
- NH4(+) + 2-oxobutanoate ⇌ L-threonine zwitterion in the intracellular. L-threonine ammonia-lyase (2-oxobutanoate-forming) (EC 4.3.1.19), encoded by AvCA_48270. KEGG R00996.
- O-phosphonato-L-homoserine(2-) + H2O ⇌ L-threonine zwitterion + phosphate in the intracellular. O-phospho-L-homoserine phosphate-lyase (adding water;L-threonine-forming) (EC 4.2.3.1, 4.2.99.2), encoded by AvCA_39480. KEGG R01466.
- NH4(+) + hydrogen peroxide + methylglyoxal ⇌ ammonioacetone + H2O + dioxygen in the intracellular. aminoacetone:oxygen oxidoreductase(deaminating) (EC 1.4.3.21, 1.4.3.4), encoded by AvCA_03220. KEGG R02529.
- homocysteine zwitterion + betaine ⇌ N,N-dimethylglycine zwitterion + L-methionine zwitterion in the intracellular. Trimethylaminoacetate:L-homosysteine S-methyltransferase (EC 2.1.1.5), encoded by AvCA_13980 or AvCA_29240. KEGG R02821.

Subsystem: Glycine, serine and threonine metabolism